Organism: Bacteroides fragilis YCH46
Category: Metabolite Pathway / Metabolic
Propagated by homology from SMP0002056

Description
Diacetylchitobiose (also known as N,N'-diacetylchitobiose and chitobiose) is a sole source of carbon for E.coli. PTS system mannitol-specific EIICBA component facilitates the imports of diacetylchitobiose as well as the phosphorylation to diacetylchitobiose 6'-phosphate. Later on, diacetylchitobiose 6'-phosphate is hydrolyzed to N-monoacetylchitobiose 6'-phosphate, which also produce acetic acid. N-monoacetylchitobiose 6'-phosphate undergoes further hydrolyzation to form N-Acetyl-D-Glucosamine 6-Phosphate and glucosamine by monoacetylchitobiose-6-phosphate hydrolase.

Pathway: Chitobiose Degradation (SMP0469177)